One subsystem of Path2Models BMID000000142721, a genome-scale metabolic model of Burkholderia pseudomallei 1026b: 28 reactions and 71 genes.
The model assigns no subsystems; reactions are grouped by the KEGG pathway of their KEGG reaction, so a group may be only a fragment of its pathway. Arrows are two-way because the pipeline did not curate directions.

1. Succinate:CoA ligase (ADP-forming), EC 6.2.1.4, 6.2.1.5
   ADP + phosphate + succinyl-CoA(5-) <=> CoA + succinate(2-) + ATP  (intracellular)
   Genes: BP1026B_I2770 or BP1026B_I2771
   KEGG R00405

2. Succinate:(acceptor) oxidoreductase, EC 1.3.5.1, 1.3.99.1
   H(+) + succinate(2-) + FAD <=> H(+) + FADH2 + fumarate(2-)  (intracellular)
   Genes: BP1026B_II1837 or BP1026B_II1838 or BP1026B_II1839 or BP1026B_II1840 or BP1026B_II2435
   KEGG R00408

3. (S)-malate hydro-lyase (fumarate-forming), EC 4.2.1.2
   H2O + fumarate(2-) <=> (S)-malate  (intracellular)
   Genes: BP1026B_I0844 or BP1026B_II0413
   KEGG R01082

4. (S)-malate:NAD+ oxidoreductase, EC 1.1.1.299, 1.1.1.37, 1.1.1.38
   H(+) + NADH(2-) + oxaloacetate <=> NAD(+) + (S)-malate  (intracellular)
   Genes: BP1026B_II1843
   KEGG R00342

5. succinyl-CoA:malate CoA-transferase, EC 2.8.3.-
   succinyl-CoA(5-) + (S)-malate <=> (S)-malyl-CoA + succinate(2-)  (intracellular)
   Genes: BP1026B_I2770 or BP1026B_I2771
   KEGG R00406

6. (S)-3-Hydroxybutanoyl-CoA:NAD+ oxidoreductase, EC 1.1.1.157, 1.1.1.211, 1.1.1.35
   H(+) + NADH(2-) + acetoacetyl-CoA(4-) <=> (S)-3-hydroxybutanoyl-CoA(4-) + NAD(+)  (intracellular)
   Genes: BP1026B_I0065 or BP1026B_I1359 or BP1026B_I2876 or BP1026B_II0628
   KEGG R01975

7. (S)-3-Hydroxybutanoyl-CoA hydro-lyase, EC 4.2.1.-, 4.2.1.116, 4.2.1.17, 4.2.1.55
   H2O + crotonoyl-CoA(4-) <=> (S)-3-hydroxybutanoyl-CoA(4-)  (intracellular)
   Genes: BP1026B_I0065 or BP1026B_I0261 or BP1026B_I3115
   KEGG R03026

8. 5-methyltetrahydrofolate:NAD+ oxidoreductase, EC 1.5.1.20
   H(+) + NADH(2-) + (6R)-5,10-methylenetetrahydrofolate <=> 5-methyltetrahydrofolate(2-) + NAD(+)  (intracellular)
   Genes: BP1026B_I3523
   KEGG R07168

9. isocitrate hydro-lyase (cis-aconitate-forming), EC 4.2.1.3
   H2O + cis-aconitate(3-) <=> isocitrate(3-)  (intracellular)
   Genes: BP1026B_II0231 or BP1026B_II1847
   KEGG R01900

10. Isocitrate:NADP+ oxidoreductase (decarboxylating), EC 1.1.1.42
   CO(2) + 2-oxoglutarate + NADPH <=> NADP(+) + isocitrate(3-)  (intracellular)
   Genes: BP1026B_I2646
   KEGG R00267

11. 3-hydroxypropionate:NADP+ oxidoreductase, EC 1.1.1.-, 1.1.1.298
   H(+) + 3-oxopropanoate + NADPH <=> NADP(+) + 3-hydroxypropanoate  (intracellular)
   Genes: BP1026B_I0554 or BP1026B_II0977
   KEGG R09289

12. 3-oxopropanoate:NADP+ oxidoreductase (CoA-malonylating), EC 1.2.1.-, 1.2.1.18, 1.2.1.75
   H(+) + malonyl-CoA(5-) + NADPH <=> CoA + 3-oxopropanoate + NADP(+)  (intracellular)
   Genes: BP1026B_I3711 or BP1026B_II0682 or BP1026B_II0816
   KEGG R00740

13. 5,10-methylenetetrahydrofolate:NADP+ oxidoreductase, EC 1.5.1.5
   (6R)-5,10-methylenetetrahydrofolate + NADP(+) <=> (6R)-5,10-methenyltetrahydrofolate + NADPH  (intracellular)
   Genes: BP1026B_I1025
   KEGG R01220

14. 5,10-Methenyltetrahydrofolate 5-hydrolase (decyclizing), EC 3.5.4.9, 6.3.4.3
   H2O + (6R)-5,10-methenyltetrahydrofolate <=> H(+) + 10-formyltetrahydrofolate(2-)  (intracellular)
   Genes: BP1026B_I1025
   KEGG R01655

15. Formate:tetrahydrofolate ligase (ADP-forming), EC 3.5.4.9, 6.3.4.3
   ATP + formate + (6S)-5,6,7,8-tetrahydrofolate <=> 10-formyltetrahydrofolate(2-) + ADP + phosphate  (intracellular)
   Genes: BP1026B_I0415 or BP1026B_I2426 or BP1026B_I2632
   KEGG R00943

16. formate:NADP+ oxidoreductase, EC 1.2.1.2, 1.2.1.43
   formate + NADP(+) <=> CO(2) + NADPH  (intracellular)
   Genes: BP1026B_I0781 or BP1026B_I0782 or BP1026B_I0783 or BP1026B_I0784 or BP1026B_II1779 or BP1026B_II1780 or BP1026B_II1781 or BP1026B_II1782
   KEGG R00134

17. phosphate:oxaloacetate carboxy-lyase (adding phosphate;phosphoenolpyruvate-forming), EC 4.1.1.31
   H(+) + oxaloacetate + phosphate <=> CO(2) + H2O + phosphoenolpyruvate  (intracellular)
   Genes: BP1026B_I2525 or BP1026B_I2215
   KEGG R00345

18. pyruvate:ferredoxin 2-oxidoreductase (CoA-acetylating), EC 1.2.7.-, 1.2.7.1
   H(+) + CO(2) + reduced ferredoxin + acetyl-CoA(4-) <=> CoA + oxidized ferredoxin + pyruvate  (intracellular)
   Genes: BP1026B_I1028 or BP1026B_I1029 or BP1026B_I1030 or BP1026B_I1873 or BP1026B_II1830 or BP1026B_II2445
   KEGG R01196

19. 2-oxoglutarate:ferredoxin oxidoreductase (decarboxylating), EC 1.2.7.3
   2 H(+) + CO(2) + 2 reduced ferredoxin + succinyl-CoA(5-) <=> CoA + 2 oxidized ferredoxin + 2-oxoglutarate  (intracellular)
   Genes: BP1026B_I1030 or BP1026B_I1873 or BP1026B_I1874 or BP1026B_I1875 or BP1026B_II2445
   KEGG R01197

20. ATP:pyruvate,water phosphotransferase, EC 2.7.9.2
   H2O + pyruvate + ATP <=> 2 H(+) + AMP + phosphoenolpyruvate + phosphate  (intracellular)
   Genes: BP1026B_I1255 or BP1026B_I2753 or BP1026B_II0144
   KEGG R00199

21. citrate hydro-lyase (cis-aconitate-forming), EC 4.2.1.3, 4.2.1.4
   H2O + cis-aconitate(3-) <=> citrate  (intracellular)
   Genes: BP1026B_II0231 or BP1026B_II1847
   KEGG R01325

22. acetyl-CoA:oxaloacetate C-acetyltransferase [(pro-S)-carboxymethyl-forming, ADP-phosphorylating], EC 2.3.3.8, 4.1.3.6
   CoA + citrate + ATP <=> acetyl-CoA(4-) + oxaloacetate + ADP + phosphate  (intracellular)
   Genes: BP1026B_I2656 or BP1026B_II1835 or BP1026B_II1753 or BP1026B_II1844 or BP1026B_II2315 or BP1026B_II2324
   KEGG R00352

23. Acetate:CoA ligase (AMP-forming), EC 6.2.1.1
   diphosphate(3-) + AMP + acetyl-CoA(4-) <=> CoA + acetate + ATP  (intracellular)
   Genes: BP1026B_I2077 or BP1026B_II0416 or BP1026B_II0683
   KEGG R00235

24. ATP:acetate phosphotransferase, EC 2.7.2.1, 2.7.2.15
   acetyl phosphate(2-) + ADP <=> acetate + ATP  (intracellular)
   Genes: BP1026B_II2097
   KEGG R00315

25. Acetyl-CoA:acetyl-CoA C-acetyltransferase, EC 2.3.1.16, 2.3.1.9
   CoA + acetoacetyl-CoA(4-) <=> 2 acetyl-CoA(4-)  (intracellular)
   Genes: BP1026B_I0064 or BP1026B_I1361 or BP1026B_I1470 or BP1026B_I1476 or BP1026B_I3135
   KEGG R00238

26. Acetyl-CoA:carbon-dioxide ligase (ADP-forming), EC 6.4.1.2
   H(+) + malonyl-CoA(5-) + ADP + phosphate <=> acetyl-CoA(4-) + ATP + bicarbonate  (intracellular)
   Genes: BP1026B_I0323 or BP1026B_I0324 or BP1026B_I1148 or BP1026B_II0219 or BP1026B_II1814
   KEGG R00742

27. acetyl-CoA:phosphate acetyltransferase, EC 2.3.1.8
   CoA + acetyl phosphate(2-) <=> acetyl-CoA(4-) + phosphate  (intracellular)
   Genes: BP1026B_II2096
   KEGG R00230

28. 3-Hydroxypropionyl-CoA hydro-lyase, EC 4.2.1.116, 4.2.1.17
   H2O + acryloyl-CoA(4-) <=> 3-hydroxypropanoyl-CoA(4-)  (intracellular)
   Genes: BP1026B_I0065 or BP1026B_I0261 or BP1026B_I3115
   KEGG R03045

Subsystem: Carbon fixation pathways in prokaryotes